Pseudomonas aeruginosa UCBPP-PA14 (sidrho/Capstone-modeling): Valine, leucine and isoleucine biosynthesis
Organism: Pseudomonas aeruginosa UCBPP-PA14
8 reactions and 12 genes.

reaction | equation | compartment | EC | gene rule | PMID
3-isopropylmalate dehydrogenase 2 | NAD + 3-Isopropylmalate => NADH + CO2 + 4MOP | cytosol | 1.1.1.85 | leuB [PA14_23790] | -
isoleucine dehydrogenase | H2O + NAD + L-Isoleucine <=> NADH + NH3 + H+ + (R)-2-Oxo-3-methylpentanoate | cytosol | 1.4.1.9 | ldh [PA14_19870] | -
valine dehydrogenase | H2O + NAD + L-Valine <=> NADH + NH3 + H+ + 3-Methyl-2-oxobutanoate | cytosol | 1.4.1.-, 1.4.1.23, 1.4.1.9 | ldh [PA14_19870] | -
2-isopropylmalate synthase | H2O + Acetyl-CoA + 3-Methyl-2-oxobutanoate => CoA + H+ + 2-Isopropylmalate | cytosol | 2.3.3.13, 4.1.3.12 | PA14_48570 or leuA [PA14_15030] | -
2-isopropylmalate hydratase | 2-Isopropylmalate <=> H2O + 2-Isopropylmaleate | cytosol | 4.2.1.33 | leuC [PA14_23750] and leuD [PA14_23760] | -
3-isopropylmalate dehydratase | 3-Isopropylmalate <=> H2O + 2-Isopropylmaleate | cytosol | 4.2.1.33 | leuC [PA14_23750] and leuD [PA14_23760] | -
ketol-acid reductoisomerase (2-Acetolactate) | NADPH + H+ + 2-Aceto-2-hydroxybutanoate <=> NADP + 2,3-Dihydroxy-3-methylvalerate | cytosol | 1.1.1.86 | ilvC [PA14_62130] | -
L-threonine deaminase | L-Threonine => NH3 + 2-Oxobutyrate | cytosol | 4.3.1.19 | sdaB [PA14_71060] or sdaA [PA14_33030] or ilvA1 [PA14_04320] or (PA14_29410 and PA14_29410) or ilvA2 [PA14_47100] or ilvA1 [PA14_04320] or ilvA2 [PA14_47100] | -